Pinene, camphor and geraniol degradation - Sphingobium sp. RAC03
KEGG pathway sphr00907
Organism: Sphingobium sp. RAC03 (Prokaryotes > Bacteria > Alphaproteobacteria > Sphingobium)
Derived from the reference map by orthology, which does not show that the pathway is active here.
Class: Metabolism > Metabolism of terpenoids and polyketides

Reactions:
- (2E)-5-Methylhexa-2,4-dienoyl-CoA => 3-Hydroxy-5-methylhex-4-enoyl-CoA. (2E)-5-Methylhexa-2,4-dienoyl-CoA + H2O <=> 3-Hydroxy-5-methylhex-4-enoyl-CoA (R08093, EC 4.2.1.17). Catalysed by enoyl-CoA hydratase: BSY17_2700; 3-hydroxyacyl-CoA dehydrogenase / enoyl-CoA hydratase / 3-hydroxybutyryl-CoA epimerase: BSY17_2694.
- 3-Hydroxy-5-methylhex-4-enoyl-CoA => 5-Methyl-3-oxo-4-hexenoyl-CoA. 3-Hydroxy-5-methylhex-4-enoyl-CoA + NAD+ <=> 5-Methyl-3-oxo-4-hexenoyl-CoA + NADH + H+ (R08094, EC 1.1.1.35). Catalysed by 3-hydroxyacyl-CoA dehydrogenase / enoyl-CoA hydratase / 3-hydroxybutyryl-CoA epimerase: BSY17_2694.
- cis-2-Methyl-5-isopropylhexa-2,5-dienoyl-CoA => 3-Hydroxy-2,6-dimethyl-5-methylene-heptanoyl-CoA. cis-2-Methyl-5-isopropylhexa-2,5-dienoyl-CoA + H2O <=> 3-Hydroxy-2,6-dimethyl-5-methylene-heptanoyl-CoA (R06411, EC 4.2.1.17). Catalysed by enoyl-CoA hydratase: BSY17_2700; 3-hydroxyacyl-CoA dehydrogenase / enoyl-CoA hydratase / 3-hydroxybutyryl-CoA epimerase: BSY17_2694.
- trans-2-Methyl-5-isopropylhexa-2,5-dienoyl-CoA => 3-Hydroxy-2,6-dimethyl-5-methylene-heptanoyl-CoA. trans-2-Methyl-5-isopropylhexa-2,5-dienoyl-CoA + H2O <=> 3-Hydroxy-2,6-dimethyl-5-methylene-heptanoyl-CoA (R06412, EC 4.2.1.17). Catalysed by enoyl-CoA hydratase: BSY17_2700; 3-hydroxyacyl-CoA dehydrogenase / enoyl-CoA hydratase / 3-hydroxybutyryl-CoA epimerase: BSY17_2694.
